One subsystem of AGORA 1.03 Bifidobacterium animalis lactis BB-12, a genome-scale metabolic model of Bifidobacterium animalis lactis BB-12: 9 reactions and 7 genes.

- chorismate + L-glutamine => anthranilate + L-glutamate(1-) + H+ + pyruvate in the cytosol. anthranilate synthase (EC 4.1.3.27), encoded by 552531.3.peg.1275 and 552531.5.peg.575.
- anthranilate + 5-Phospho-alpha-D-ribose 1-diphosphate => Diphosphate + N-(5-Phospho-D-ribosyl)anthranilate in the cytosol. anthranilate phosphoribosyltransferase (EC 2.4.2.18), encoded by 552531.5.peg.1613.
- N-(5-Phospho-D-ribosyl)anthranilate <=> 1-(2-Carboxyphenylamino)-1-deoxy-D-ribulose 5-phosphate in the cytosol. phosphoribosylanthranilate isomerase (EC 5.3.1.24), encoded by 552531.3.peg.95.
- 1-(2-Carboxyphenylamino)-1-deoxy-D-ribulose 5-phosphate + H+ => C-(3-Indolyl)-glycerol 3-phosphate + CO2 + H2O in the cytosol. indole-3-glycerol-phosphate synthase (EC 4.1.1.48), encoded by 552531.3.peg.1279.
- C-(3-Indolyl)-glycerol 3-phosphate + L-serine => Glyceraldehyde 3-phosphate + H2O + L-tryptophan in the cytosol. tryptophan synthase (indoleglycerol phosphate) (EC 4.2.1.20), encoded by 552531.3.peg.1279 and 552531.3.peg.1280.
- 2-Oxoglutarate + L-tryptophan <=> L-glutamate(1-) + Indolepyruvate in the cytosol. tryptophan transaminase (EC 2.6.1.27), encoded by 552531.3.peg.99.
- C-(3-Indolyl)-glycerol 3-phosphate => Glyceraldehyde 3-phosphate + Indole in the cytosol. tryptophan synthase (indoleglycerol phosphate) (EC 4.1.2.8, 4.2.1.20), encoded by 552531.3.peg.1279 and 552531.3.peg.1280.
- Indole + L-serine => H2O + L-tryptophan in the cytosol. tryptophan synthase (indole) (EC 4.2.1.122, 4.2.1.20), encoded by 552531.3.peg.1279 and 552531.3.peg.1280.
- chorismate + Ammonium => anthranilate + H2O + H+ + pyruvate in the cytosol. anthranilate synthase 2 (EC 4.1.3.27), encoded by 552531.3.peg.1275 and 552531.5.peg.575.

Genes: 552531.5.peg.1613, 552531.3.peg.1275, 552531.5.peg.575, 552531.3.peg.1279, 552531.3.peg.95, 552531.3.peg.1280, 552531.3.peg.99

Subsystem: Tryptophan metabolism